blankName (saracardoso/Metabolic_Models): Acyl-CoA hydrolysis
Organism: Homo sapiens
62 reactions and 8 genes.

1. MAR00154, EC 3.1.2.2
   H2O + propanoyl-CoA => CoA + H+ + propanoate  (cytosol)
   Genes: ACOT7 or ACOT2 or ACOT9 or BAAT or ACOT4 or ACOT1 or ACOT6
   Evidence: PMID 11013297, 11013297
   Rhea 40104, 40103

2. MAR00189, EC 3.1.2.2
   H2O + lauroyl-CoA => CoA + H+ + lauric acid  (cytosol)
   Genes: ACOT7 or ACOT2 or BAAT or ACOT4 or ACOT1 or ACOT6 Closed in the default model.

3. MAR00193, EC 3.1.2.2
   H2O + tridecanoyl-CoA => CoA + H+ + tridecylic acid  (cytosol)
   Genes: ACOT7 or ACOT2 or BAAT or ACOT4 or ACOT1 or ACOT6 Closed in the default model.

4. MAR00197, EC 3.1.2.2
   H2O + myristoyl-CoA => CoA + H+ + myristic acid  (cytosol)
   Genes: ACOT7 or ACOT2 or BAAT or ACOT4 or ACOT1 or ACOT6 Closed in the default model.

5. MAR00201, EC 3.1.2.2
   (9E)-tetradecenoyl-CoA + H2O => (9E)-tetradecenoic acid + CoA + H+  (cytosol)
   Genes: ACOT7 or ACOT2 or BAAT or ACOT4 or ACOT1 or ACOT6 Closed in the default model.

6. MAR00206, EC 3.1.2.2
   (7Z)-tetradecenoyl-CoA + H2O => (7Z)-tetradecenoic acid + CoA + H+  (cytosol)
   Genes: ACOT7 or ACOT2 or BAAT or ACOT4 or ACOT1 or ACOT6 Closed in the default model.

7. MAR00210, EC 3.1.2.2
   5-tetradecenoyl-CoA + H2O => CoA + H+ + physeteric acid  (cytosol)
   Genes: ACOT7 or ACOT2 or BAAT or ACOT4 or ACOT1 or ACOT6 Closed in the default model.

8. MAR00214, EC 3.1.2.2
   H2O + pentadecanoyl-CoA => CoA + H+ + pentadecylic acid  (cytosol)
   Genes: ACOT7 or ACOT2 or BAAT or ACOT4 or ACOT1 or ACOT6 Closed in the default model.

9. MAR00223, EC 3.1.2.2
   H2O + palmitoyl-CoA => CoA + H+ + palmitate  (cytosol)
   Genes: ACOT7 or ACOT2 or BAAT or ACOT4 or ACOT1 or ACOT6
   KEGG R01274 Closed in the default model.

10. MAR00230, EC 3.1.2.2
   H2O + palmitoleoyl-CoA => CoA + H+ + palmitolate  (cytosol)
   Genes: ACOT7 or ACOT2 or BAAT or ACOT4 or ACOT1 or ACOT6 Closed in the default model.

11. MAR00234, EC 3.1.2.2
   7-hexadecenoyl-CoA + H2O => 7-palmitoleic acid + CoA + H+  (cytosol)
   Genes: ACOT7 or ACOT2 or BAAT or ACOT4 or ACOT1 or ACOT6 Closed in the default model.

12. MAR00238, EC 3.1.2.2
   H2O + heptadecanoyl-CoA => CoA + H+ + margaric acid  (cytosol)
   Genes: ACOT7 or ACOT2 or BAAT or ACOT4 or ACOT1 or ACOT6 Closed in the default model.

13. MAR00242, EC 3.1.2.2
   (10Z)-heptadecenoyl-CoA + H2O => (10Z)-heptadecenoic acid + CoA + H+  (cytosol)
   Genes: ACOT7 or ACOT2 or BAAT or ACOT4 or ACOT1 or ACOT6 Closed in the default model.

14. MAR00246, EC 3.1.2.2
   9-heptadecenoyl-CoA + H2O => 9-heptadecylenic acid + CoA + H+  (cytosol)
   Genes: ACOT7 or ACOT2 or BAAT or ACOT4 or ACOT1 or ACOT6 Closed in the default model.

15. MAR00250, EC 3.1.2.2
   H2O + stearoyl-CoA => CoA + H+ + stearate  (cytosol)
   Genes: ACOT7 or ACOT2 or BAAT or ACOT4 or ACOT1 or ACOT6
   Evidence: PMID 10092594, 9153233, 16103133, 16940157, 16103133, 16940157, 10578051, 16103133, 16940157, 16103133, 16940157, 16103133, 16940157, 16940157
   KEGG R08174; MetaNetX MNXR99133 Closed in the default model.

16. MAR00256, EC 3.1.2.2
   (13Z)-octadecenoyl-CoA + H2O => (13Z)-octadecenoic acid + CoA + H+  (cytosol)
   Genes: ACOT7 or ACOT2 or BAAT or ACOT4 or ACOT1 or ACOT6 Closed in the default model.

17. MAR00260, EC 3.1.2.2
   cis-vaccenoyl-CoA + H2O => cis-vaccenic acid + CoA + H+  (cytosol)
   Genes: ACOT7 or ACOT2 or BAAT or ACOT4 or ACOT1 or ACOT6 Closed in the default model.

18. MAR00264, EC 3.1.2.2
   H2O + oleoyl-CoA => CoA + H+ + oleate  (cytosol)
   Genes: ACOT7 or ACOT2 or BAAT or ACOT4 or ACOT1 or ACOT6
   MetaNetX MNXR99134

19. MAR00268, EC 3.1.2.2
   (9E)-octadecenoyl-CoA + H2O => CoA + elaidate + H+  (cytosol)
   Genes: ACOT7 or ACOT2 or BAAT or ACOT4 or ACOT1 or ACOT6 Closed in the default model.

20. MAR00272, EC 3.1.2.2
   (7Z)-octadecenoyl-CoA + H2O => (7Z)-octadecenoic acid + CoA + H+  (cytosol)
   Genes: ACOT7 or ACOT2 or BAAT or ACOT4 or ACOT1 or ACOT6 Closed in the default model.

21. MAR00276, EC 3.1.2.2
   (6Z,9Z)-octadecadienoyl-CoA + H2O => (6Z,9Z)-octadecadienoic acid + CoA + H+  (cytosol)
   Genes: ACOT7 or ACOT2 or BAAT or ACOT4 or ACOT1 or ACOT6 Closed in the default model.

22. MAR00280, EC 3.1.2.2
   H2O + nonadecanoyl-CoA => CoA + H+ + nonadecylic acid  (cytosol)
   Genes: ACOT7 or ACOT2 or BAAT or ACOT4 or ACOT1 or ACOT6 Closed in the default model.

23. MAR00284, EC 3.1.2.2
   eicosanoyl-CoA + H2O => CoA + eicosanoate + H+  (cytosol)
   Genes: ACOT7 or ACOT2 or BAAT or ACOT4 or ACOT1 or ACOT6
   Evidence: PMID 10092594, 9153233, 16103133, 16940157, 16103133, 16940157, 10578051, 16103133, 16940157, 16103133, 16940157, 16103133, 16940157, 16940157
   Rhea 40148, 40147; KEGG R08175; MetaNetX MNXR103462 Closed in the default model.

24. MAR00290, EC 3.1.2.2
   (13Z)-eicosenoyl-CoA + H2O => (13Z)-eicosenoic acid + CoA + H+  (cytosol)
   Genes: ACOT7 or ACOT2 or BAAT or ACOT4 or ACOT1 or ACOT6 Closed in the default model.

25. MAR00294, EC 3.1.2.2
   (11Z)-eicosenoyl-CoA + H2O => cis-gondoic acid + CoA + H+  (cytosol)
   Genes: ACOT7 or ACOT2 or BAAT or ACOT4 or ACOT1 or ACOT6
   KEGG R08186; MetaNetX MNXR103844 Closed in the default model.

26. MAR00298, EC 3.1.2.2
   9-eicosenoyl-CoA + H2O => 9-eicosenoic acid + CoA + H+  (cytosol)
   Genes: ACOT7 or ACOT2 or BAAT or ACOT4 or ACOT1 or ACOT6 Closed in the default model.

27. MAR00302, EC 3.1.2.2
   (8Z,11Z)-eicosadienoyl-CoA + H2O => 8,11-eicosadienoic acid + CoA + H+  (cytosol)
   Genes: ACOT7 or ACOT2 or BAAT or ACOT4 or ACOT1 or ACOT6 Closed in the default model.

28. MAR00306, EC 3.1.2.2
   (5Z,8Z,11Z)-eicosatrienoyl-CoA + H2O => CoA + H+ + mead acid  (cytosol)
   Genes: ACOT7 or ACOT2 or BAAT or ACOT4 or ACOT1 or ACOT6 Closed in the default model.

29. MAR00310, EC 3.1.2.2
   H2O + heneicosanoyl-CoA => CoA + H+ + henicosanoic acid  (cytosol)
   Genes: ACOT7 or ACOT2 or BAAT or ACOT4 or ACOT1 or ACOT6 Closed in the default model.

30. MAR00314, EC 3.1.2.2
   docosanoyl-CoA + H2O => behenic acid + CoA + H+  (cytosol)
   Genes: ACOT7 or ACOT2 or BAAT or ACOT4 or ACOT1 or ACOT6
   Evidence: PMID 10092594, 9153233, 16103133, 16940157, 16103133, 16940157, 10578051, 16103133, 16940157, 16103133, 16940157, 16103133, 16940157, 16940157
   KEGG R08184; MetaNetX MNXR103463 Closed in the default model.

31. MAR00320, EC 3.1.2.2
   (13Z)-docosenoyl-CoA + H2O => cis-erucic acid + CoA + H+  (cytosol)
   Genes: ACOT7 or ACOT2 or BAAT or ACOT4 or ACOT1 or ACOT6
   KEGG R08187; MetaNetX MNXR103845 Closed in the default model.

32. MAR00324, EC 3.1.2.2
   (11Z)-docosenoyl-CoA + H2O => cis-cetoleic acid + CoA + H+  (cytosol)
   Genes: ACOT7 or ACOT2 or BAAT or ACOT4 or ACOT1 or ACOT6 Closed in the default model.

33. MAR00328, EC 3.1.2.2
   H2O + tricosanoyl-CoA => CoA + H+ + tricosanoic acid  (cytosol)
   Genes: ACOT7 or ACOT2 or BAAT or ACOT4 or ACOT1 or ACOT6 Closed in the default model.

34. MAR00332, EC 3.1.2.2
   H2O + tetracosanoyl-CoA => CoA + H+ + lignocerate  (cytosol)
   Genes: ACOT7 or ACOT2 or BAAT or ACOT4 or ACOT1 or ACOT6
   Evidence: PMID 10092594, 9153233, 16103133, 16940157, 16103133, 16940157, 10578051, 16103133, 16940157, 16103133, 16940157, 16103133, 16940157, 16940157
   KEGG R08185; MetaNetX MNXR103464, MNXR111757 Closed in the default model.

35. MAR00338, EC 3.1.2.2
   (15Z)-tetracosenoyl-CoA + H2O => CoA + H+ + nervonic acid  (cytosol)
   Genes: ACOT7 or ACOT2 or BAAT or ACOT4 or ACOT1 or ACOT6
   KEGG R08188; MetaNetX MNXR103843 Closed in the default model.

36. MAR00342, EC 3.1.2.2
   H2O + hexacosanoyl-CoA => cerotic acid + CoA + H+  (cytosol)
   Genes: ACOT7 or ACOT2 or BAAT or ACOT4 or ACOT1 or ACOT6 Closed in the default model.

37. MAR00346, EC 3.1.2.2
   H2O + hexacosenoyl-CoA => CoA + H+ + ximenic acid  (cytosol)
   Genes: ACOT7 or ACOT2 or BAAT or ACOT4 or ACOT1 or ACOT6 Closed in the default model.

38. MAR00350, EC 3.1.2.2
   H2O + linolenoyl-CoA => CoA + H+ + linolenate  (cytosol)
   Genes: ACOT7 or ACOT2 or BAAT or ACOT4 or ACOT1 or ACOT6
   KEGG R08178 Closed in the default model.

39. MAR00354, EC 3.1.2.2
   (6Z,9Z,12Z,15Z)-octadecatetraenoyl-CoA + H2O => CoA + H+ + stearidonic acid  (cytosol)
   Genes: ACOT7 or ACOT2 or BAAT or ACOT4 or ACOT1 or ACOT6 Closed in the default model.

40. MAR00358, EC 3.1.2.2
   (8Z,11Z,14Z,17Z)-eicosatetraenoyl-CoA + H2O => CoA + H+ + omega-3-arachidonic acid  (cytosol)
   Genes: ACOT7 or ACOT2 or BAAT or ACOT4 or ACOT1 or ACOT6 Closed in the default model.

41. MAR00362, EC 3.1.2.2
   (5Z,8Z,11Z,14Z,17Z)-eicosapentaenoyl-CoA + H2O => CoA + EPA + H+  (cytosol)
   Genes: ACOT7 or ACOT2 or BAAT or ACOT4 or ACOT1 or ACOT6
   KEGG R08179 Closed in the default model.

42. MAR00366, EC 3.1.2.2
   (7Z,10Z,13Z,16Z,19Z)-docosapentaenoyl-CoA + H2O => CoA + DPA + H+  (cytosol)
   Genes: ACOT7 or ACOT2 or BAAT or ACOT4 or ACOT1 or ACOT6
   KEGG R08189 Closed in the default model.

43. MAR00370, EC 3.1.2.2
   (9Z,12Z,15Z,18Z,21Z)-tetracosapentaenoyl-CoA + H2O => (9Z,12Z,15Z,18Z,21Z)-TPA + CoA + H+  (cytosol)
   Genes: ACOT7 or ACOT2 or BAAT or ACOT4 or ACOT1 or ACOT6 Closed in the default model.

44. MAR00374, EC 3.1.2.2
   (6Z,9Z,12Z,15Z,18Z,21Z)-tetracosahexaenoyl-CoA + H2O => (6Z,9Z,12Z,15Z,18Z,21Z)-THA + CoA + H+  (cytosol)
   Genes: ACOT7 or ACOT2 or BAAT or ACOT4 or ACOT1 or ACOT6 Closed in the default model.

45. MAR00378, EC 3.1.2.2
   (4Z,7Z,10Z,13Z,16Z,19Z)-docosahexaenoyl-CoA + H2O => CoA + DHA + H+  (cytosol)
   Genes: ACOT7 or ACOT2 or BAAT or ACOT4 or ACOT1 or ACOT6
   KEGG R08180 Closed in the default model.

46. MAR00382, EC 3.1.2.2
   (11Z,14Z,17Z)-eicosatrienoyl-CoA + H2O => (11Z,14Z,17Z)-eicosatrienoic acid + CoA + H+  (cytosol)
   Genes: ACOT7 or ACOT2 or BAAT or ACOT4 or ACOT1 or ACOT6
   KEGG R08192 Closed in the default model.

47. MAR00386, EC 3.1.2.2
   13,16,19-docosatrienoyl-CoA + H2O => 13,16,19-docosatrienoic acid + CoA + H+  (cytosol)
   Genes: ACOT7 or ACOT2 or BAAT or ACOT4 or ACOT1 or ACOT6 Closed in the default model.

48. MAR00390, EC 3.1.2.2
   10,13,16,19-docosatetraenoyl-CoA + H2O => 10,13,16,19-docosatetraenoic acid + CoA + H+  (cytosol)
   Genes: ACOT7 or ACOT2 or BAAT or ACOT4 or ACOT1 or ACOT6 Closed in the default model.

49. MAR00394, EC 3.1.2.2
   12,15,18,21-tetracosatetraenoyl-CoA + H2O => 12,15,18,21-tetracosatetraenoic acid + CoA + H+  (cytosol)
   Genes: ACOT7 or ACOT2 or BAAT or ACOT4 or ACOT1 or ACOT6 Closed in the default model.

50. MAR00398, EC 3.1.2.2
   H2O + linoleoyl-CoA => CoA + H+ + linoleate  (cytosol)
   Genes: ACOT7 or ACOT2 or BAAT or ACOT4 or ACOT1 or ACOT6
   KEGG R08177 Closed in the default model.

51. MAR00402, EC 3.1.2.2
   gamma-linolenoyl-CoA + H2O => CoA + gamma-linolenate + H+  (cytosol)
   Genes: ACOT7 or ACOT2 or BAAT or ACOT4 or ACOT1 or ACOT6
   KEGG R08181 Closed in the default model.

52. MAR00406, EC 3.1.2.2
   dihomo-gamma-linolenoyl-CoA + H2O => CoA + dihomo-gamma-linolenate + H+  (cytosol)
   Genes: ACOT7 or ACOT2 or BAAT or ACOT4 or ACOT1 or ACOT6
   KEGG R08182 Closed in the default model.

53. MAR00410, EC 3.1.2.2
   arachidonyl-CoA + H2O => arachidonate + CoA + H+  (cytosol)
   Genes: ACOT7 or ACOT2 or BAAT or ACOT4 or ACOT1 or ACOT6
   KEGG R08183 Closed in the default model.

54. MAR00414, EC 3.1.2.2
   (7Z,10Z,13Z,16Z)-docosatetraenoyl-CoA + H2O => adrenic acid + CoA + H+  (cytosol)
   Genes: ACOT7 or ACOT2 or BAAT or ACOT4 or ACOT1 or ACOT6
   KEGG R08191 Closed in the default model.

55. MAR00418, EC 3.1.2.2
   (9Z,12Z,15Z,18Z)-tetracosatetraenoyl-CoA + H2O => (9Z,12Z,15Z,18Z)-TTA + CoA + H+  (cytosol)
   Genes: ACOT7 or ACOT2 or BAAT or ACOT4 or ACOT1 or ACOT6 Closed in the default model.

56. MAR00422, EC 3.1.2.2
   (6Z,9Z,12Z,15Z,18Z)-tetracosapentaenoyl-CoA + H2O => (6Z,9Z,12Z,15Z,18Z)-TPA + CoA + H+  (cytosol)
   Genes: ACOT7 or ACOT2 or BAAT or ACOT4 or ACOT1 or ACOT6 Closed in the default model.

57. MAR00426, EC 3.1.2.2
   (4Z,7Z,10Z,13Z,16Z)-docosapentaenoyl-CoA + H2O => (4Z,7Z,10Z,13Z,16Z)-DPA + CoA + H+  (cytosol)
   Genes: ACOT7 or ACOT2 or BAAT or ACOT4 or ACOT1 or ACOT6 Closed in the default model.

58. MAR00430, EC 3.1.2.2
   (11Z,14Z)-eicosadienoyl-CoA + H2O => (11Z,14Z)-eicosadienoic acid + CoA + H+  (cytosol)
   Genes: ACOT7 or ACOT2 or BAAT or ACOT4 or ACOT1 or ACOT6
   KEGG R08190 Closed in the default model.

59. MAR00434, EC 3.1.2.2
   (13Z,16Z)-docosadienoyl-CoA + H2O => (13Z,16Z)-docosadienoic acid + CoA + H+  (cytosol)
   Genes: ACOT7 or ACOT2 or BAAT or ACOT4 or ACOT1 or ACOT6
   KEGG R08273 Closed in the default model.

60. MAR00438, EC 3.1.2.2
   10,13,16-docosatrienoyl-CoA + H2O => 10,13,16-docosatriynoic acid + CoA + H+  (cytosol)
   Genes: ACOT7 or ACOT2 or BAAT or ACOT4 or ACOT1 or ACOT6 Closed in the default model.

61. MAR03475, EC 3.1.2.27
   acetyl-CoA + H2O => acetate + CoA + H+  (peroxisome)
   Genes: ACOT8
   Evidence: PMID 10092594, 16756494
   Rhea 20290, 20289; KEGG R00227; MetaNetX MNXR95363

62. MAR03477
   formyl-CoA + H2O => CoA + formate + H+  (cytosol)
   Evidence: PMID 9166898
   Rhea 19742, 19741; KEGG R00521; MetaNetX MNXR99473

Genes: ACOT7, ACOT2, ACOT9, BAAT, ACOT4, ACOT1, ACOT6, ACOT8